A KEGG organism pathway
Organism: Bacillus glycinifermentans (Prokaryotes > Bacteria > Bacilli > Bacillus) (part 1 of 2)
Derived from the reference map by orthology, which does not show that the pathway is active here.

Reaction sequence 1:
Step 1: GTP => 2,5-Diamino-6-(5-phospho-D-ribosylamino)pyrimidin-4(3H)-one. GTP + 4 H2O <=> Formate + 2,5-Diamino-6-(5-phospho-D-ribosylamino)pyrimidin-4(3H)-one + 2 Orthophosphate (R00425, EC 3.5.4.25). Catalysed by 3,4-dihydroxy 2-butanone 4-phosphate synthase / GTP cyclohydrolase II: ribBA (BGLY_2736).
Step 2: 2,5-Diamino-6-(5-phospho-D-ribosylamino)pyrimidin-4(3H)-one => 5-Amino-6-(5'-phosphoribosylamino)uracil. 2,5-Diamino-6-(5-phospho-D-ribosylamino)pyrimidin-4(3H)-one + H2O <=> 5-Amino-6-(5'-phosphoribosylamino)uracil + Ammonia (R03459, EC 3.5.4.26). Catalysed by diaminohydroxyphosphoribosylaminopyrimidine deaminase / 5-amino-6-(5-phosphoribosylamino)uracil reductase: ribD (BGLY_2738).
Step 3: 5-Amino-6-(5'-phosphoribosylamino)uracil => 5-Amino-6-(5'-phospho-D-ribitylamino)uracil. 5-Amino-6-(5'-phospho-D-ribitylamino)uracil + NADP+ <=> 5-Amino-6-(5'-phosphoribosylamino)uracil + NADPH + H+ (R03458, EC 1.1.1.193). Catalysed by diaminohydroxyphosphoribosylaminopyrimidine deaminase / 5-amino-6-(5-phosphoribosylamino)uracil reductase: ribD.
Step 4: 5-Amino-6-(5'-phospho-D-ribitylamino)uracil => 5-Amino-6-(1-D-ribitylamino)uracil. 5-Amino-6-(5'-phospho-D-ribitylamino)uracil + H2O <=> 5-Amino-6-(1-D-ribitylamino)uracil + Orthophosphate (R07280, EC 3.1.3.104). Catalysed by 5-amino-6-(5-phospho-D-ribitylamino)uracil phosphatase: ycsE (BGLY_0509), yitU (BGLY_1231), ywtE (BGLY_4233).
Step 5: New starting compound: D-Ribulose 5-phosphate => L-3,4-Dihydroxybutan-2-one 4-phosphate. D-Ribulose 5-phosphate <=> L-3,4-Dihydroxybutan-2-one 4-phosphate + Formate (R07281, EC 4.1.99.12). Catalysed by 3,4-dihydroxy 2-butanone 4-phosphate synthase / GTP cyclohydrolase II: ribBA.
Step 6: 5-Amino-6-(1-D-ribitylamino)uracil + L-3,4-Dihydroxybutan-2-one 4-phosphate => 6,7-Dimethyl-8-(D-ribityl)lumazine. 5-Amino-6-(1-D-ribitylamino)uracil + L-3,4-Dihydroxybutan-2-one 4-phosphate <=> 6,7-Dimethyl-8-(D-ribityl)lumazine + 2 H2O + Orthophosphate (R04457, EC 2.5.1.78). Catalysed by 6,7-dimethyl-8-ribityllumazine synthase: ribH (BGLY_2735).
Step 7: 6,7-Dimethyl-8-(D-ribityl)lumazine => Riboflavin. 2 6,7-Dimethyl-8-(D-ribityl)lumazine <=> Riboflavin + 5-Amino-6-(1-D-ribitylamino)uracil (R00066, EC 2.5.1.9). Catalysed by riboflavin synthase: ribE (BGLY_2737).
Step 8: Riboflavin => FMN. ATP + Riboflavin <=> ADP + FMN (R00549, EC 2.7.1.26). Catalysed by riboflavin kinase / FMN adenylyltransferase: ribC (BGLY_1886).
Step 9: FMN => FAD. ATP + FMN <=> Diphosphate + FAD (R00161, EC 2.7.7.2). Catalysed by riboflavin kinase / FMN adenylyltransferase: ribC.

Reaction sequence 2:
Step 1: Chorismate <=> Isochorismate (R01717, EC 5.4.4.2). Catalysed by menaquinone-specific isochorismate synthase: BGLY_3640.
Step 2: Isochorismate => 2-Succinyl-5-enolpyruvyl-6-hydroxy-3-cyclohexene-1-carboxylate. Isochorismate + 2-Oxoglutarate <=> 2-Succinyl-5-enolpyruvyl-6-hydroxy-3-cyclohexene-1-carboxylate + CO2 (R08165, EC 2.2.1.9). Catalysed by 2-succinyl-5-enolpyruvyl-6-hydroxy-3-cyclohexene-1-carboxylate synthase: menD (BGLY_3639).
Step 3: 2-Succinyl-5-enolpyruvyl-6-hydroxy-3-cyclohexene-1-carboxylate => (1R,6R)-6-Hydroxy-2-succinylcyclohexa-2,4-diene-1-carboxylate. 2-Succinyl-5-enolpyruvyl-6-hydroxy-3-cyclohexene-1-carboxylate <=> (1R,6R)-6-Hydroxy-2-succinylcyclohexa-2,4-diene-1-carboxylate + Pyruvate (R08166, EC 4.2.99.20). Catalysed by 2-succinyl-6-hydroxy-2,4-cyclohexadiene-1-carboxylate synthase: BGLY_3638.
Step 4: (1R,6R)-6-Hydroxy-2-succinylcyclohexa-2,4-diene-1-carboxylate => 2-Succinylbenzoate. 2-Succinylbenzoate + H2O <=> (1R,6R)-6-Hydroxy-2-succinylcyclohexa-2,4-diene-1-carboxylate (R04031, EC 4.2.1.113). Catalysed by o-succinylbenzoate synthase: menC (BGLY_3635).
Step 5: 2-Succinylbenzoate => 2-Succinylbenzoyl-CoA. ATP + 2-Succinylbenzoate + CoA <=> AMP + Diphosphate + 2-Succinylbenzoyl-CoA (R04030, EC 6.2.1.26). Catalysed by o-succinylbenzoate---CoA ligase: menE (BGLY_3636).
Step 6: 2-Succinylbenzoyl-CoA => 1,4-Dihydroxy-2-naphthoyl-CoA. 2-Succinylbenzoyl-CoA <=> 1,4-Dihydroxy-2-naphthoyl-CoA + H2O (R07263, EC 4.1.3.36). Catalysed by naphthoate synthase: menB (BGLY_3637).
Step 7: 1,4-Dihydroxy-2-naphthoyl-CoA => 1,4-Dihydroxy-2-naphthoate. 1,4-Dihydroxy-2-naphthoyl-CoA + H2O <=> 1,4-Dihydroxy-2-naphthoate + CoA (R07262, EC 3.1.2.28). Catalysed by 1,4-dihydroxy-2-naphthoyl-CoA hydrolase: BGLY_3739.
Step 8: 1,4-Dihydroxy-2-naphthoate + all-trans-Polyprenyl diphosphate => Demethylmenaquinol. all-trans-Polyprenyl diphosphate + 1,4-Dihydroxy-2-naphthoate <=> Demethylmenaquinol + Diphosphate + CO2 (R10757, EC 2.5.1.74). Catalysed by 1,4-dihydroxy-2-naphthoate polyprenyltransferase: menA (BGLY_3641).
Step 9: Demethylmenaquinol => Menaquinol. Demethylmenaquinol + S-Adenosyl-L-methionine <=> Menaquinol + S-Adenosyl-L-homocysteine (R09736, EC 2.1.1.163). Catalysed by demethylmenaquinone methyltransferase / 2-methoxy-6-polyprenyl-1,4-benzoquinol methylase: menG (BGLY_2685).

Reaction sequence 3:
Step 1: L-Glutamyl-tRNA(Glu) => (S)-4-Amino-5-oxopentanoate. L-Glutamyl-tRNA(Glu) + NADPH + H+ <=> (S)-4-Amino-5-oxopentanoate + tRNA(Glu) + NADP+ (R04109, EC 1.2.1.70). Catalysed by glutamyl-tRNA reductase: hemA (BGLY_3275).
Step 2: (S)-4-Amino-5-oxopentanoate => 5-Aminolevulinate. 5-Aminolevulinate <=> (S)-4-Amino-5-oxopentanoate (R02272, EC 5.4.3.8). Catalysed by glutamate-1-semialdehyde 2,1-aminomutase: hemL1 (BGLY_0922), hemL2 (BGLY_3270).
Step 3: 5-Aminolevulinate => Porphobilinogen. 2 5-Aminolevulinate <=> Porphobilinogen + 2 H2O (R00036, EC 4.2.1.24). Catalysed by porphobilinogen synthase: hemB (BGLY_3271).
Step 4: Porphobilinogen => Hydroxymethylbilane. 4 Porphobilinogen + H2O <=> Hydroxymethylbilane + 4 Ammonia (R00084, EC 2.5.1.61). Catalysed by hydroxymethylbilane synthase: hemC (BGLY_3273).
Step 5: Hydroxymethylbilane => Uroporphyrinogen III. Hydroxymethylbilane <=> Uroporphyrinogen III + H2O (R03165, EC 4.2.1.75). Catalysed by uroporphyrinogen-III synthase: hemD (BGLY_3158), BGLY_3272; uroporphyrinogen III methyltransferase / synthase: BGLY_0501.
Step 6: Uroporphyrinogen III => Coproporphyrinogen III. Uroporphyrinogen III <=> Coproporphyrinogen III + 4 CO2 (R03197, EC 4.1.1.37). Catalysed by uroporphyrinogen decarboxylase: hemE (BGLY_1126).
Step 7: Coproporphyrinogen III => Coproporphyrin III. Coproporphyrinogen III + 3 Oxygen <=> Coproporphyrin III + 3 Hydrogen peroxide (R04178, EC 1.3.3.15). Catalysed by protoporphyrinogen/coproporphyrinogen III oxidase: hemY (BGLY_1128).
Step 8: Coproporphyrin III => Fe-coproporphyrin III. Fe-coproporphyrin III + 2 H+ <=> Coproporphyrin III + Fe2+ (R11329, EC 4.99.1.9). Catalysed by protoporphyrin/coproporphyrin ferrochelatase: hemH (BGLY_1127), BGLY_4479.
Step 9: Fe-coproporphyrin III => Heme. Fe-coproporphyrin III + 2 Hydrogen peroxide <=> Heme + 2 CO2 + 4 H2O (R11522, EC 1.3.98.5). Catalysed by hydrogen peroxide-dependent heme synthase: BGLY_4402.

Reaction sequence 4:
Step 1: Sulfur-carrier protein => Adenylyl-[sulfur-carrier protein]. Sulfur-carrier protein + ATP <=> Adenylyl-[sulfur-carrier protein] + Diphosphate (R07459, EC 2.7.7.73). Catalysed by sulfur carrier protein ThiS adenylyltransferase: thiF (BGLY_1283).
Step 2: Adenylyl-[sulfur-carrier protein] => Thiocarboxy-[sulfur-carrier protein]. [Enzyme]-S-sulfanylcysteine + Adenylyl-[sulfur-carrier protein] + Reduced acceptor <=> AMP + Thiocarboxy-[sulfur-carrier protein] + [Enzyme]-cysteine + Acceptor (R07461, EC 2.8.1.4). Catalysed by tRNA uracil 4-sulfurtransferase: thiI (BGLY_3487).
Step 3: New starting compound: Glycine => Iminoglycine. Glycine + Oxygen <=> Iminoglycine + Hydrogen peroxide (R07463, EC 1.4.3.19). Catalysed by glycine oxidase: BGLY_1280.
Step 4: 1-Deoxy-D-xylulose 5-phosphate + Iminoglycine + Thiocarboxy-[sulfur-carrier protein] => 2-[(2R,5Z)-2-Carboxy-4-methylthiazol-5(2H)-ylidene]ethyl phosphate. 1-Deoxy-D-xylulose 5-phosphate + Iminoglycine + Thiocarboxy-[sulfur-carrier protein] <=> 2-[(2R,5Z)-2-Carboxy-4-methylthiazol-5(2H)-ylidene]ethyl phosphate + Sulfur-carrier protein + 2 H2O (R10247, EC 2.8.1.10). Catalysed by thiazole synthase: thiG (BGLY_1282).
Step 5: 2-[(2R,5Z)-2-Carboxy-4-methylthiazol-5(2H)-ylidene]ethyl phosphate <=> 2-(2-Carboxy-4-methylthiazol-5-yl)ethyl phosphate (R09977, EC 5.3.99.10). Catalysed by thiazole tautomerase (transcriptional regulator TenI): BGLY_1279.
Step 6: New starting compound: Aminoimidazole ribotide => 4-Amino-2-methyl-5-(phosphooxymethyl)pyrimidine. Aminoimidazole ribotide + S-Adenosyl-L-methionine <=> 4-Amino-2-methyl-5-(phosphooxymethyl)pyrimidine + 5'-Deoxyadenosine + L-Methionine + Formate + CO (R03472, EC 4.1.99.17). Catalysed by phosphomethylpyrimidine synthase: thiC (BGLY_0957).
Step 7: 4-Amino-2-methyl-5-(phosphooxymethyl)pyrimidine => 4-Amino-5-hydroxymethyl-2-methylpyrimidine diphosphate. ATP + 4-Amino-2-methyl-5-(phosphooxymethyl)pyrimidine <=> ADP + 4-Amino-5-hydroxymethyl-2-methylpyrimidine diphosphate (R04509, EC 2.7.4.7). Catalysed by hydroxymethylpyrimidine/phosphomethylpyrimidine kinase: BGLY_1284.
Step 8: 4-Amino-5-hydroxymethyl-2-methylpyrimidine diphosphate + 2-(2-Carboxy-4-methylthiazol-5-yl)ethyl phosphate => Thiamin monophosphate. 4-Amino-5-hydroxymethyl-2-methylpyrimidine diphosphate + 2-(2-Carboxy-4-methylthiazol-5-yl)ethyl phosphate <=> Thiamin monophosphate + Diphosphate + CO2 (R10712, EC 2.5.1.3). Catalysed by thiamine-phosphate pyrophosphorylase: BGLY_4447.
Step 9: Thiamin monophosphate => Thiamin diphosphate. ATP + Thiamin monophosphate <=> ADP + Thiamin diphosphate (R00617, EC 2.7.4.16). Catalysed by thiamine-monophosphate kinase: BGLY_0636.

Reaction sequence 5:
Step 1: L-Glutamyl-tRNA(Glu) => (S)-4-Amino-5-oxopentanoate. Reaction R04109 (hemA), as in step 1 of reaction sequence 3.
Step 2: (S)-4-Amino-5-oxopentanoate => 5-Aminolevulinate. Reaction R02272 (hemL1, hemL2), as in step 2 of reaction sequence 3.
Step 3: 5-Aminolevulinate => Porphobilinogen. Reaction R00036 (hemB), as in step 3 of reaction sequence 3.
Step 4: Porphobilinogen => Hydroxymethylbilane. Reaction R00084 (hemC), as in step 4 of reaction sequence 3.
Step 5: Hydroxymethylbilane => Uroporphyrinogen III. Reaction R03165 (hemD, BGLY_3272, BGLY_0501), as in step 5 of reaction sequence 3.
Step 6: Uroporphyrinogen III => Precorrin 2. 2 S-Adenosyl-L-methionine + Uroporphyrinogen III <=> 2 S-Adenosyl-L-homocysteine + Precorrin 2 (R03194, EC 2.1.1.107). Catalysed by uroporphyrin-III C-methyltransferase: sumT (BGLY_1776); uroporphyrinogen III methyltransferase / synthase: BGLY_0501.
Step 7: Precorrin 2 => Sirohydrochlorin. Precorrin 2 + NAD+ <=> Sirohydrochlorin + NADH + H+ (R03947, EC 1.3.1.76). Catalysed by precorrin-2 dehydrogenase: BGLY_1778.
Step 8: Sirohydrochlorin => Siroheme. Siroheme + 2 H+ <=> Fe2+ + Sirohydrochlorin (R02864, EC 4.99.1.4). Catalysed by sirohydrochlorin ferrochelatase: sirB (BGLY_1777).

Reaction sequence 6 (genes listed for only part of it):
Step 1: GTP => Formamidopyrimidine nucleoside triphosphate. GTP + H2O <=> Formamidopyrimidine nucleoside triphosphate (R00428, EC 3.5.4.16). Catalysed by GTP cyclohydrolase IA: folE (BGLY_2688); GTP cyclohydrolase IB: folE2 (BGLY_0778).
Step 2: Formamidopyrimidine nucleoside triphosphate => 2,5-Diaminopyrimidine nucleoside triphosphate. Formamidopyrimidine nucleoside triphosphate + H2O <=> 2,5-Diaminopyrimidine nucleoside triphosphate + Formate (R05046, EC 3.5.4.16). Catalysed by GTP cyclohydrolase IA: folE; GTP cyclohydrolase IB: folE2.
Step 3: 2,5-Diaminopyrimidine nucleoside triphosphate <=> 2,5-Diamino-6-(5'-triphosphoryl-3',4'-trihydroxy-2'-oxopentyl)-amino-4-oxopyrimidine (R05048, EC 3.5.4.16). Catalysed by GTP cyclohydrolase IA: folE; GTP cyclohydrolase IB: folE2.
Step 4: 2,5-Diamino-6-(5'-triphosphoryl-3',4'-trihydroxy-2'-oxopentyl)-amino-4-oxopyrimidine => 7,8-Dihydroneopterin 3'-triphosphate. 7,8-Dihydroneopterin 3'-triphosphate + H2O <=> 2,5-Diamino-6-(5'-triphosphoryl-3',4'-trihydroxy-2'-oxopentyl)-amino-4-oxopyrimidine (R04639, EC 3.5.4.16). Catalysed by GTP cyclohydrolase IA: folE; GTP cyclohydrolase IB: folE2.
Step 5: 7,8-Dihydroneopterin 3'-triphosphate => Dihydroneopterin phosphate. Reaction R04638. No gene is listed for this step.
Step 6: Dihydroneopterin phosphate => 7,8-Dihydroneopterin. Reaction R04621. No gene is listed for this step.
- Alternative to steps 5-6: 7,8-Dihydroneopterin 3'-triphosphate => 7,8-Dihydroneopterin. 7,8-Dihydroneopterin 3'-triphosphate + 3 H2O <=> 7,8-Dihydroneopterin + 3 Orthophosphate (R04620, EC 3.1.3.1). Catalysed by alkaline phosphatase: BGLY_1037, phoB (BGLY_2839); alkaline phosphatase D: phoD (BGLY_0285), BGLY_2391, BGLY_3426.
Step 7: 7,8-Dihydroneopterin => 6-(Hydroxymethyl)-7,8-dihydropterin. 7,8-Dihydroneopterin <=> Glycolaldehyde + 6-(Hydroxymethyl)-7,8-dihydropterin (R03504, EC 4.1.2.25). Catalysed by 7,8-dihydroneopterin aldolase/epimerase/oxygenase: folB (BGLY_0086).
Step 8: 6-(Hydroxymethyl)-7,8-dihydropterin => 6-Hydroxymethyl-7,8-dihydropterin diphosphate. ATP + 6-(Hydroxymethyl)-7,8-dihydropterin <=> AMP + 6-Hydroxymethyl-7,8-dihydropterin diphosphate (R03503, EC 2.7.6.3). Catalysed by 2-amino-4-hydroxy-6-hydroxymethyldihydropteridine diphosphokinase: folK (BGLY_0087).
Step 9: From the product of step 7: 6-(Hydroxymethyl)-7,8-dihydropterin => Dihydropteroate. 6-(Hydroxymethyl)-7,8-dihydropterin + 4-Aminobenzoate <=> Dihydropteroate + H2O (R03066, EC 2.5.1.15). Catalysed by dihydropteroate synthase: sul (BGLY_0085).
Step 10: From the product of step 8: 6-Hydroxymethyl-7,8-dihydropterin diphosphate => Dihydropteroate. 6-Hydroxymethyl-7,8-dihydropterin diphosphate + 4-Aminobenzoate <=> Diphosphate + Dihydropteroate (R03067, EC 2.5.1.15). Catalysed by dihydropteroate synthase: sul.
Step 11: Dihydropteroate => Dihydrofolate. ATP + Dihydropteroate + L-Glutamate <=> ADP + Orthophosphate + Dihydrofolate (R02237, EC 6.3.2.12, 6.3.2.17). Catalysed by dihydrofolate synthase / folylpolyglutamate synthase: BGLY_3265.
Step 12: Dihydrofolate <=> Tetrahydrofolate. Tetrahydrofolate + NAD+ <=> Dihydrofolate + NADH + H+ (R00936, EC 1.5.1.3). Catalysed by dihydrofolate reductase: dfrA (BGLY_2571). Alternatively: Tetrahydrofolate + NADP+ <=> Dihydrofolate + NADPH + H+ (R00939, EC 1.5.1.3). Catalysed by dihydrofolate reductase: dfrA.

Reaction sequence 7:
Step 1: UMP <=> UDP. ATP + UMP <=> ADP + UDP (R00158, EC 2.7.4.22). Catalysed by uridylate kinase: pyrH (BGLY_1866).
Step 2: UDP <=> UTP. ATP + UDP <=> ADP + UTP (R00156, EC 2.7.4.6). Catalysed by nucleoside-diphosphate kinase: ndk (BGLY_2683).
Step 3: UTP => CTP. ATP + UTP + Ammonia <=> ADP + Orthophosphate + CTP (R00571, EC 6.3.4.2). Catalysed by CTP synthase: pyrG (BGLY_4368). Alternatively: ATP + UTP + L-Glutamine + H2O <=> ADP + Orthophosphate + CTP + L-Glutamate (R00573, EC 6.3.4.2). Catalysed by CTP synthase: pyrG.
Step 4: CTP <=> CDP. ATP + CDP <=> ADP + CTP (R00570, EC 2.7.4.6). Catalysed by nucleoside-diphosphate kinase: ndk.

Reaction sequence 8:
Step 1: L-Aspartate => Iminoaspartate. L-Aspartate + Oxygen <=> Iminoaspartate + Hydrogen peroxide (R00481, EC 1.4.3.16). Catalysed by L-aspartate oxidase: BGLY_3242.
Step 2: Iminoaspartate => Quinolinate. Quinolinate + 2 H2O + Orthophosphate <=> Iminoaspartate + Glycerone phosphate (R04292, EC 2.5.1.72). Catalysed by quinolinate synthase: nadA (BGLY_3240).
Step 3: Quinolinate => Nicotinate D-ribonucleotide. Nicotinate D-ribonucleotide + Diphosphate + CO2 <=> Quinolinate + 5-Phospho-alpha-D-ribose 1-diphosphate (R03348, EC 2.4.2.19). Catalysed by nicotinate-nucleotide pyrophosphorylase (carboxylating): BGLY_3241.
Step 4: Nicotinate D-ribonucleotide => Deamino-NAD+. ATP + Nicotinate D-ribonucleotide <=> Diphosphate + Deamino-NAD+ (R03005, EC 2.7.7.18). Catalysed by nicotinate-nucleotide adenylyltransferase: nadD (BGLY_3025).
Step 5: Deamino-NAD+ => NAD+. ATP + Deamino-NAD+ + Ammonia <=> AMP + Diphosphate + NAD+ (R00189, EC 6.3.1.5). Catalysed by NAD+ synthase: nadE (BGLY_0377).

Reaction sequence 9:
Step 1: L-Valine <=> 3-Methyl-2-oxobutanoic acid. L-Valine + 2-Oxoglutarate <=> 3-Methyl-2-oxobutanoic acid + L-Glutamate (R01214, EC 2.6.1.42). Catalysed by branched-chain amino acid aminotransferase: BGLY_3290, ilvK (BGLY_4512).
Step 2: 3-Methyl-2-oxobutanoic acid => 2-Dehydropantoate. 5,10-Methylenetetrahydrofolate + 3-Methyl-2-oxobutanoic acid + H2O <=> Tetrahydrofolate + 2-Dehydropantoate (R01226, EC 2.1.2.11). Catalysed by 3-methyl-2-oxobutanoate hydroxymethyltransferase: panB (BGLY_2652).
Step 3: 2-Dehydropantoate => (R)-Pantoate. (R)-Pantoate + NADP+ <=> 2-Dehydropantoate + NADPH + H+ (R02472, EC 1.1.1.169). Catalysed by 2-dehydropantoate 2-reductase: BGLY_1724.
Step 4: New starting compound: L-Aspartate => beta-Alanine. L-Aspartate <=> beta-Alanine + CO2 (R00489, EC 4.1.1.11). Catalysed by aspartate 1-decarboxylase: panD (BGLY_2650).
Step 5: (R)-Pantoate + beta-Alanine => Pantothenate. ATP + (R)-Pantoate + beta-Alanine <=> AMP + Diphosphate + Pantothenate (R02473, EC 6.3.2.1). Catalysed by pantoate--beta-alanine ligase: panC (BGLY_2651).

Reaction sequence 10:
Step 1: Pantothenate => D-4'-Phosphopantothenate. ATP + Pantothenate <=> ADP + D-4'-Phosphopantothenate (R03018, EC 2.7.1.33). Catalysed by type I pantothenate kinase: coaA (BGLY_2806); type III pantothenate kinase: coaX (BGLY_0078).
Step 2: D-4'-Phosphopantothenate => (R)-4'-Phosphopantothenoyl-L-cysteine. CTP + D-4'-Phosphopantothenate + L-Cysteine <=> CMP + Diphosphate + (R)-4'-Phosphopantothenoyl-L-cysteine (R04231, EC 6.3.2.5). Catalysed by phosphopantothenoylcysteine decarboxylase / phosphopantothenate---cysteine ligase: yolI1 (BGLY_1787).
Step 3: (R)-4'-Phosphopantothenoyl-L-cysteine => Pantetheine 4'-phosphate. (R)-4'-Phosphopantothenoyl-L-cysteine <=> Pantetheine 4'-phosphate + CO2 (R03269, EC 4.1.1.36). Catalysed by phosphopantothenoylcysteine decarboxylase / phosphopantothenate---cysteine ligase: yolI1.
Step 4: Pantetheine 4'-phosphate => Dephospho-CoA. ATP + Pantetheine 4'-phosphate <=> Diphosphate + Dephospho-CoA (R03035, EC 2.7.7.3). Catalysed by pantetheine-phosphate adenylyltransferase: coaD (BGLY_1716).
Step 5: Dephospho-CoA => CoA. ATP + Dephospho-CoA <=> ADP + CoA (R00130, EC 2.7.1.24). Catalysed by dephospho-CoA kinase: coaE (BGLY_3441).

Reaction sequence 11 (genes listed for only part of it):
Step 1: Pimeloyl-[acyl-carrier protein] => 8-Amino-7-oxononanoate. Pimeloyl-[acyl-carrier protein] + L-Alanine <=> 8-Amino-7-oxononanoate + Acyl-carrier protein + CO2 (R10124, EC 2.3.1.47). Catalysed by 8-amino-7-oxononanoate synthase: BGLY_0782.
Step 2: New starting compound: Pimeloyl-CoA => 8-Amino-7-oxononanoate. Pimeloyl-CoA + L-Alanine <=> 8-Amino-7-oxononanoate + CoA + CO2 (R03210, EC 2.3.1.47). Catalysed by 8-amino-7-oxononanoate synthase: BGLY_0782.
Step 3: 8-Amino-7-oxononanoate => 7,8-Diaminononanoate. Reaction R03231. No gene is listed for this step.
- Alternative to step 3: 8-Amino-7-oxononanoate => 7,8-Diaminononanoate. L-Lysine + 8-Amino-7-oxononanoate <=> L-2-Aminoadipate 6-semialdehyde + 7,8-Diaminononanoate (R10699, EC 2.6.1.105). Catalysed by lysine---8-amino-7-oxononanoate aminotransferase: bioK (BGLY_0781).
Step 4: 7,8-Diaminononanoate => Dethiobiotin. ATP + 7,8-Diaminononanoate + CO2 <=> ADP + Orthophosphate + Dethiobiotin (R03182, EC 6.3.3.3). Catalysed by dethiobiotin synthetase: BGLY_0783.
Step 5: Dethiobiotin => Biotin. Dethiobiotin + Sulfur donor + 2 S-Adenosyl-L-methionine + 2 e- + 2 H+ <=> Biotin + 2 L-Methionine + 2 5'-Deoxyadenosine (R01078, EC 2.8.1.6). Catalysed by biotin synthase: bioB (BGLY_0784).

Reaction sequence 12:
Step 1: GTP => (8S)-3',8-Cyclo-7,8-dihydroguanosine 5'-triphosphate. GTP + S-Adenosyl-L-methionine + Reduced acceptor <=> (8S)-3',8-Cyclo-7,8-dihydroguanosine 5'-triphosphate + 5'-Deoxyadenosine + L-Methionine + Acceptor (R09394, EC 4.1.99.22). Catalysed by GTP 3',8-cyclase: moaA (BGLY_4320).
Step 2: (8S)-3',8-Cyclo-7,8-dihydroguanosine 5'-triphosphate => Precursor Z. (8S)-3',8-Cyclo-7,8-dihydroguanosine 5'-triphosphate + H2O <=> Precursor Z + Diphosphate (R11372, EC 4.6.1.17). Catalysed by cyclic pyranopterin monophosphate synthase: moaC (BGLY_0642).

This pathway is Biosynthesis of cofactors - Bacillus glycinifermentans.
KEGG pathway bgy01240
Class: Pathway map
